Cardiolipin Biosynthesis CL(12:0/a-15:0/i-16:0/25:0) (SMP0192302, PW193994)

Organism: Homo sapiens
Category: Metabolite Pathway / Metabolic

Description:
Cardiolipin (CL) is an important component of the inner mitochondrial membrane where it constitutes about 20% of the total lipid composition. It is essential for the optimal function of numerous enzymes that are involved in mitochondrial energy metabolism (Wikipedia). Cardiolipin biosynthesis occurs mainly in the mitochondria, but there also exists an alternative synthesis route for CDP-diacylglycerol that takes place in the endoplasmic reticulum. This second route may supplement this pathway. All membrane-localized enzymes are coloured dark green in the image. First, dihydroxyacetone phosphate (or glycerone phosphate) from glycolysis is used by the cytosolic enzyme glycerol-3-phosphate dehydrogenase [NAD(+)] to synthesize sn-glycerol 3-phosphate. Second, the mitochondrial outer membrane enzyme glycerol-3-phosphate acyltransferase esterifies an acyl-group to the sn-1 position of sn-glycerol 3-phosphate to form 1-acyl-sn-glycerol 3-phosphate (lysophosphatidic acid or LPA). Third, the enzyme 1-acyl-sn-glycerol-3-phosphate acyltransferase converts LPA into phosphatidic acid (PA or 1,2-diacyl-sn-glycerol 3-phosphate) by esterifying an acyl-group to the sn-2 position of the glycerol backbone. PA is then transferred to the inner mitochondrial membrane to continue cardiolipin synthesis. Fourth, magnesium-dependent phosphatidate cytidylyltransferase catalyzes the conversion of PA into CDP-diacylglycerol. Fifth, CDP-diacylglycerol--glycerol-3-phosphate 3-phosphatidyltransferase synthesizes phosphatidylglycerophosphate (PGP). Sixth, phosphatidylglycerophosphatase and protein-tyrosine phosphatase dephosphorylates PGP to form phosphatidylglycerol (PG). Last, cardiolipin synthase catalyzes the synthesis of cardiolipin by transferring a phosphatidyl group from a second CDP-diacylglycerol to PG. It requires a divalent metal cation cofactor.

References:
PMID 16678169, PMID 21173190, PMID 22409430, PMID 18238778, PMID 24549054, PMID 7772607, PMID 14702039, PMID 17974005